One subsystem of TBepi3256Balanced (celawson87/reverseEcology), a genome-scale metabolic model of an organism or community that the file does not name: 9 reactions and 1 gene.

1. ATP:nucleoside-diphosphate phosphatransferase, EC 2.7.4.6
   ATP + dUDP <-> ADP + dUTP  (cytoplasm)
   Genes: kb|g.236059.CDS.1089

2. ATP:nucleoside-diphosphate phosphatransferase, EC 2.7.4.6
   ATP + UDP <-> ADP + UTP  (cytoplasm)
   Genes: kb|g.236059.CDS.1089

3. ATP:nucleoside-diphosphate phosphatransferase, EC 2.7.4.6
   ATP + dADP <-> ADP + dATP  (cytoplasm)
   Genes: kb|g.236059.CDS.1089

4. ATP:nucleoside-diphosphate phosphatransferase, EC 2.7.4.6
   ATP + CDP <-> ADP + CTP  (cytoplasm)
   Genes: kb|g.236059.CDS.1089

5. ATP:nucleoside-diphosphate phosphatransferase, EC 2.7.4.6
   ATP + dCDP <-> ADP + dCTP  (cytoplasm)
   Genes: kb|g.236059.CDS.1089

6. ATP:nucleoside-diphosphate phosphatransferase, EC 2.7.4.6
   ATP + IDP <-> ADP + ITP  (cytoplasm)
   Genes: kb|g.236059.CDS.1089

7. ATP:nucleoside-diphosphate phosphatransferase, EC 2.7.4.6
   ATP + dTDP <-> ADP + TTP  (cytoplasm)
   Genes: kb|g.236059.CDS.1089

8. ATP:nucleoside-diphosphate phosphatransferase, EC 2.7.4.6
   ATP + dGDP <-> ADP + dGTP  (cytoplasm)
   Genes: kb|g.236059.CDS.1089

9. ATP:nucleoside-diphosphate phosphatransferase, EC 2.7.4.6
   ATP + GDP <-> ADP + GTP  (cytoplasm)
   Genes: kb|g.236059.CDS.1089

Subsystem: Purine conversions|pyrimidine conversions